# Cardiolipin Biosynthesis CL(18:2(9Z,12Z)/20:3(11Z,14Z,17Z)/22:5(7Z,10Z,13Z,16Z,19Z)/18:2(9Z,12Z)) (PW338207)

Organism: Mus musculus
Category: Metabolic
Propagated by homology from PW249959

## Reactions among these elements
1. Dihydroxyacetone phosphate + NADH => Glycerol 3-phosphate + NAD; enzyme: Glycerol-3-phosphate dehydrogenase [NAD(+)], cytoplasmic (Gpd1)
2. Linoleoyl-CoA + Glycerol 3-phosphate => Coenzyme A + LysoPA(18:2(9Z,12Z)/0:0); enzyme: Glycerol-3-phosphate acyltransferase (Gpam), glycerol-3-phosphate acyltransferase

## Proteins
Glycerol-3-phosphate dehydrogenase [NAD(+)], cytoplasmic (Gpd1, P13707); Glycerol-3-phosphate dehydrogenase [NAD(+)], cytoplasmic (Gpd1, Q5DTS5); 1-Acyl-sn-glycerol-3-phosphate acyltransferase epsilon (Agpat5, Q9D1E8); 1-acyl-sn-glycerol-3-phosphate acyltransferase epsilon (Agpat5, Q8CGN6); Phosphatidate cytidylyltransferase 2 (Cds2, Q99L43); Phosphatidate cytidylyltransferase 2 (Cds2, Q6NSU1); CDP-diacylglycerol--glycerol-3-phosphate 3-phosphatidyltransferase, mitochondrial (Pgs1, Q8BHF7); CDP-diacylglycerol--glycerol-3-phosphate 3-phosphatidyltransferase, mitochondrial (Pgs1, Q8R4R7); Phosphatidylglycerophosphatase and protein-tyrosine phosphatase 1 (Ptpmt1, Q66GT5); Phosphatidylglycerophosphatase and protein-tyrosine phosphatase 1 (Ptpmt1, Q9D622); Glycerol-3-phosphate acyltransferase; Cardiolipin synthase

## Genes in the diagram
Gpam, Crls1

## Metabolites
CDP-DG(22:5(7Z,10Z,13Z,16Z,19Z)/18:2(9Z,12Z)); Coenzyme A; Cytidine monophosphate; Cytidine triphosphate; Dihydroxyacetone phosphate; Eicosatrienoyl-CoA; Glycerol 3-phosphate; Hydrogen Ion; Linoleoyl-CoA; LysoPA(18:2(9Z,12Z)/0:0); NAD; NADH; PG(16:0/16:0); Phosphate; Pyrophosphate; Water

## Description
Cardiolipin (CL) is an important component of the inner mitochondrial membrane where it constitutes about 20% of the total lipid composition. It is essential for the optimal function of numerous enzymes that are involved in mitochondrial energy metabolism (Wikipedia). Cardiolipin biosynthesis occurs mainly in the mitochondria, but there also exists an alternative synthesis route for CDP-diacylglycerol that takes place in the endoplasmic reticulum. This second route may supplement this pathway. All membrane-localized enzymes are coloured dark green in the image. First, dihydroxyacetone phosphate (or glycerone phosphate) from glycolysis is used by the cytosolic enzyme glycerol-3-phosphate dehydrogenase [NAD(+)] to synthesize sn-glycerol 3-phosphate. Second, the mitochondrial outer membrane enzyme glycerol-3-phosphate acyltransferase esterifies an acyl-group to the sn-1 position of sn-glycerol 3-phosphate to form 1-acyl-sn-glycerol 3-phosphate (lysophosphatidic acid or LPA). Third, the enzyme 1-acyl-sn-glycerol-3-phosphate acyltransferase converts LPA into phosphatidic acid (PA or 1,2-diacyl-sn-glycerol 3-phosphate) by esterifying an acyl-group to the sn-2 position of the glycerol backbone. PA is then transferred to the inner mitochondrial membrane to continue cardiolipin synthesis. Fourth, magnesium-dependent phosphatidate cytidylyltransferase catalyzes the conversion of PA into CDP-diacylglycerol. Fifth, CDP-diacylglycerol--glycerol-3-phosphate 3-phosphatidyltransferase synthesizes phosphatidylglycerophosphate (PGP). Sixth, phosphatidylglycerophosphatase and protein-tyrosine phosphatase dephosphorylates PGP to form phosphatidylglycerol (PG). Last, cardiolipin synthase catalyzes the synthesis of cardiolipin by transferring a phosphatidyl group from a second CDP-diacylglycerol to PG. It requires a divalent metal cation cofactor.